1196186.3 (emmamglass/PATHGENN): D-Alanine metabolism
Organism: Listeria monocytogenes serotype 1/2a str. 08-7669
4 reactions and 7 genes.
The model file names no subsystems; reactions are grouped by the subsystem or pathway that their identifiers have in BiGG, VMH, KEGG or MetaCyc, so a group may be only a fragment of its pathway.
Gene identifiers with a prefix, such as lmn:LM5578_0966, appear to be sequence matches in KEGG and can belong to other species.

1. ALAR, EC 5.1.1.1
   L-Alanine <-> D-Alanine  (cytosol)
   Genes: lmn:LM5578_0966 or rrs:RoseRS_2559

2. D-Alanine Aminotransferase, EC 2.6.1.21
   D-Alanine + 2-Oxoglutarate <-> D-Glutamate + Pyruvate  (cytosol)
   Genes: lmn:LM5578_1766

3. D-Alanine:poly(ribitol phosphate) ligase (AMP-forming), EC 6.1.1.13
   (Ribitol phosphate)n + ATP + D-Alanine <-> O-D-Alanyl-poly(ribitol phosphate) + PPi + AMP + H+  (cytosol)
   Genes: lmo:lmo0972 or lmt:LMRG_02073

4. ALAALAr, EC 6.3.2.4
   ATP + 2 D-Alanine -> ADP + Phosphate + H+ + Ala-Ala  (cytosol)
   Genes: lmn:LM5578_0934 or emt:CPZ25_010890